# Metabolic pathways - Haemophilus influenzae 723 (part 5 of 5)
KEGG pathway hix01100
Organism: Haemophilus influenzae 723 (Prokaryotes > Bacteria > other Gammaproteobacteria > Haemophilus)
Genes are placed on KEGG's reference pathway by orthology. The organism may not use every step.

Further reactions
* Nicotinate D-ribonucleotide <=> Deamino-NAD+. Deamino-NAD+ + H2O <=> AMP + Nicotinate D-ribonucleotide (R03004, EC 3.6.1.22, 3.6.1.9). Catalysed by NAD+ diphosphatase: nudC (NTHI723_01257); nucleoside triphosphate diphosphatase: mazG.
* Nicotinate D-ribonucleotide <=> Nicotinate D-ribonucleoside. Nicotinate D-ribonucleotide + H2O <=> Nicotinate D-ribonucleoside + Orthophosphate (R03346, EC 3.1.3.5). Catalysed by 5'-nucleotidase: NTHI723_00067; 5'/3'-nucleotidase: surE; 5'-nucleotidase / UDP-sugar diphosphatase: NTHI723_01498.
* Nicotinate D-ribonucleoside <=> Nicotinate. Nicotinate D-ribonucleoside + Orthophosphate <=> Nicotinate + alpha-D-Ribose 1-phosphate + H+ (R02295, EC 2.4.2.1). Catalysed by purine-nucleoside phosphorylase: deoD.
* NAD+ <=> NADP+. ATP + NAD+ <=> ADP + NADP+ (R00104, EC 2.7.1.23). Catalysed by NAD+ kinase: ppnK (NTHI723_01644).
* NAD+ <=> Nicotinamide. NAD+ + Histone N6-acetyl-L-lysine + H2O <=> Nicotinamide + Histone-L-lysine + O-Acetyl-ADP-ribose + H+ (R10633, EC 2.3.1.286). Catalysed by NAD-dependent protein deacetylase/lipoamidase: cobB_1 (NTHI723_00068).
* NAD+ <=> Nicotinamide. NAD+ + Protein N6-acetyl-L-lysine + H2O <=> Nicotinamide + Protein lysine + O-Acetyl-ADP-ribose + H+ (R10634, EC 2.3.1.286). Catalysed by NAD-dependent protein deacetylase/lipoamidase: cobB_1.
* NAD+ <=> NADP+. NADPH + NAD+ + H+ <=> NADP+ + NADH + H+ (R13176, EC 7.1.1.1). Catalysed by proton-translocating NAD(P)+ transhydrogenase subunit alpha: pntA (NTHI723_00218); proton-translocating NAD(P)+ transhydrogenase subunit beta: pntB (NTHI723_00217).
* dGDP <=> dGTP. dGTP + Pyruvate <=> dGDP + Phosphoenolpyruvate (R01858, EC 2.7.1.40). Catalysed by pyruvate kinase: pykA.
* dGDP <=> dGMP. ATP + dGMP <=> ADP + dGDP (R02090, EC 2.7.4.8). Catalysed by guanylate kinase: gmk.
* dCDP <=> dCMP. ATP + dCMP <=> ADP + dCDP (R01665, EC 2.7.4.25). Catalysed by CMP/dCMP kinase: cmk.
* L-Alanine <=> D-Alanine (R00401, EC 5.1.1.1). Catalysed by alanine racemase: alr (NTHI723_01810).
* Formate <=> CO2. Formate + NAD+ <=> H+ + CO2 + NADH (R00519, EC 1.17.1.9). Catalysed by formate dehydrogenase major subunit: fdnG_1 (NTHI723_01711), fdnG_2 (NTHI723_01712); formate dehydrogenase iron-sulfur subunit: fdoH_2 (NTHI723_01710); formate dehydrogenase subunit gamma: fdnI (NTHI723_01709).
* Indole <=> L-Tryptophan. L-Tryptophan + H2O <=> Indole + Pyruvate + Ammonia (R00673, EC 4.1.99.1). Catalysed by tryptophanase: tnaA (NTHI723_00998).
* Indole <=> L-Tryptophan. L-Serine + Indole <=> L-Tryptophan + H2O (R00674, EC 4.2.1.20). Catalysed by tryptophan synthase alpha chain: trpA; tryptophan synthase beta chain: trpB.
* Pyridoxal phosphate <=> Pyridoxamine phosphate. Pyridoxamine phosphate + H2O + Oxygen <=> Pyridoxal phosphate + Ammonia + Hydrogen peroxide (R00277, EC 1.4.3.5). Catalysed by pyridoxamine 5'-phosphate oxidase: pdxH.
* O-Phospho-L-serine <=> L-Cysteine. O-Phospho-L-serine + Hydrogen sulfide <=> L-Cysteine + Orthophosphate (R07274, EC 2.5.1.47). Catalysed by cysteine synthase: cysK.
* Thiamine <=> 5-(2-Hydroxyethyl)-4-methylthiazole + 4-Amino-5-hydroxymethyl-2-methylpyrimidine. Thiamine + H2O <=> 4-Amino-5-hydroxymethyl-2-methylpyrimidine + 5-(2-Hydroxyethyl)-4-methylthiazole + H+ (R02133, EC 3.5.99.2). Catalysed by thiaminase (transcriptional activator TenA): tenA (NTHI723_01330).
* 4-Amino-5-aminomethyl-2-methylpyrimidine <=> 4-Amino-5-hydroxymethyl-2-methylpyrimidine. 4-Amino-5-aminomethyl-2-methylpyrimidine + H2O <=> 4-Amino-5-hydroxymethyl-2-methylpyrimidine + Ammonia (R09993, EC 3.5.99.2). Catalysed by thiaminase (transcriptional activator TenA): tenA.
* Thymidine <=> dTMP. ATP + Thymidine <=> ADP + dTMP (R01567, EC 2.7.1.21). Catalysed by thymidine kinase: tdk (NTHI723_01165).
* dTTP <=> dTMP. dTTP + H2O <=> dTMP + Diphosphate (R11323, EC 3.6.1.9). Catalysed by nucleoside triphosphate diphosphatase: mazG.
* Thymidine <=> dTMP. dTMP + H2O <=> Thymidine + Orthophosphate (R01569, EC 3.1.3.5). Catalysed by 5'-nucleotidase: NTHI723_00067; 5'/3'-nucleotidase: surE; 5'-nucleotidase / UDP-sugar diphosphatase: NTHI723_01498.
* 7,8-Diaminononanoate <=> 8-Amino-7-(carboxyamino)nonanoate. 7,8-Diaminononanoate + CO2 <=> 8-Amino-7-(carboxyamino)nonanoate (R12933, EC 6.3.3.3). Catalysed by dethiobiotin synthetase: bioD1_1, bioD1_2.
* Biotin <=> Biotinyl-5'-AMP. ATP + Biotin <=> Diphosphate + Biotinyl-5'-AMP (R01074, EC 6.3.4.15). Catalysed by BirA family transcriptional regulator, biotin operon repressor / biotin---[acetyl-CoA-carboxylase] ligase: birA (NTHI723_01477).
* Biotinyl-5'-AMP <=> Holo-[carboxylase]. Biotinyl-5'-AMP + Apo-[carboxylase] <=> AMP + Holo-[carboxylase] (R05145, EC 6.3.4.15). Catalysed by BirA family transcriptional regulator, biotin operon repressor / biotin---[acetyl-CoA-carboxylase] ligase: birA.
* Urea <=> HCO3-. Urea + 2 H2O <=> HCO3- + 2 Ammonia (R13420, EC 3.5.1.5). Catalysed by urease subunit alpha: ureC (NTHI723_01155); urease subunit beta: ureB (NTHI723_01154); urease subunit gamma: ureA (NTHI723_01153).
* HCO3- <=> CO2. HCO3- + H+ <=> CO2 + H2O (R10092, EC 4.2.1.1). Catalysed by carbonic anhydrase: can (NTHI723_00052).
* Maltose <=> D-Glucose. Amylose + n D-Glucose <=> n Maltose (R05196, EC 2.4.1.25). Catalysed by 4-alpha-glucanotransferase: malQ.
* Tetrahydrobiopterin <=> 7,8-Dihydrobiopterin. Tetrahydrobiopterin + NADP+ <=> 7,8-Dihydrobiopterin + NADPH + H+ (R11765, EC 1.5.1.3). Catalysed by dihydrofolate reductase: folA.
* N-Acetylneuraminate <=> N-Acetyl-D-mannosamine. N-Acetylneuraminate <=> N-Acetyl-D-mannosamine + Pyruvate (R01811, EC 4.1.3.3). Catalysed by N-acetylneuraminate lyase: nanA (NTHI723_01561).
* L-2,4-Diaminobutanoate <=> 1,3-Diaminopropane. L-2,4-Diaminobutanoate <=> 1,3-Diaminopropane + CO2 (R07650, EC 4.1.1.86). Catalysed by L-2,4-diaminobutyrate decarboxylase: ddc (NTHI723_00666).
* S-(Hydroxymethyl)glutathione <=> S-Formylglutathione. S-(Hydroxymethyl)glutathione + NAD+ <=> S-Formylglutathione + NADH + H+ (R06983, EC 1.1.1.284). Catalysed by S-(hydroxymethyl)glutathione dehydrogenase / alcohol dehydrogenase: frmA.
* S-Formylglutathione <=> Formate. S-Formylglutathione + H2O <=> Formate + Glutathione (R00527, EC 3.1.2.12). Catalysed by S-formylglutathione hydrolase: NTHI723_01521.
* Molybdoenzyme molybdenum cofactor <=> Guanylyl molybdenum cofactor. Molybdoenzyme molybdenum cofactor + GTP <=> Guanylyl molybdenum cofactor + Diphosphate (R11581, EC 2.7.7.77). Catalysed by molybdenum cofactor guanylyltransferase: mobA (NTHI723_00765).
* 5-Oxoproline <=> L-Glutamate. ATP + 5-Oxoproline + 2 H2O <=> ADP + Orthophosphate + L-Glutamate (R00251, EC 3.5.2.9). Catalysed by 5-oxoprolinase (ATP-hydrolysing) subunit A: NTHI723_01738; 5-oxoprolinase (ATP-hydrolysing) subunit B: kipI (NTHI723_01736); 5-oxoprolinase (ATP-hydrolysing) subunit C: NTHI723_01737.
* Propanoate <=> Propanoyl phosphate. ATP + Propanoate <=> ADP + Propanoyl phosphate (R01353, EC 2.7.2.1). Catalysed by acetate kinase: ackA.
* D-Tagatose 6-phosphate <=> D-Tagatose 1,6-bisphosphate. D-Tagatose 6-phosphate + ATP <=> D-Tagatose 1,6-bisphosphate + ADP (R03236, EC 2.7.1.11). Catalysed by 6-phosphofructokinase 1: pfkA.
* D-Tagatose 6-phosphate <=> D-Tagatose 1,6-bisphosphate. CTP + D-Tagatose 6-phosphate <=> CDP + D-Tagatose 1,6-bisphosphate (R03237, EC 2.7.1.11). Catalysed by 6-phosphofructokinase 1: pfkA.
* D-Tagatose 6-phosphate <=> D-Tagatose 1,6-bisphosphate. UTP + D-Tagatose 6-phosphate <=> UDP + D-Tagatose 1,6-bisphosphate (R03238, EC 2.7.1.11). Catalysed by 6-phosphofructokinase 1: pfkA.
* D-Tagatose 6-phosphate <=> D-Tagatose 1,6-bisphosphate. ITP + D-Tagatose 6-phosphate <=> IDP + D-Tagatose 1,6-bisphosphate (R03239, EC 2.7.1.11). Catalysed by 6-phosphofructokinase 1: pfkA.
* myo-Inositol 4-phosphate <=> myo-Inositol. myo-Inositol 4-phosphate + H2O <=> myo-Inositol + Orthophosphate (R01186, EC 3.1.3.25). Catalysed by myo-inositol-1(or 4)-monophosphatase: suhB.
* 3,4-Dihydroxymandelaldehyde <=> 3,4-Dihydroxyphenylethyleneglycol. 3,4-Dihydroxyphenylethyleneglycol + NAD+ <=> 3,4-Dihydroxymandelaldehyde + NADH + H+ (R04880, EC 1.1.1.1). Catalysed by S-(hydroxymethyl)glutathione dehydrogenase / alcohol dehydrogenase: frmA.
* 3'-Phosphoadenylyl sulfate <=> Adenylyl sulfate. 3'-Phosphoadenylyl sulfate + H2O <=> Adenylyl sulfate + Orthophosphate (R00508, EC 3.1.3.7). Catalysed by 3'(2'), 5'-bisphosphate nucleotidase: cysQ (NTHI723_01137).
* sn-Glycerol 3-phosphate <=> Glycerone phosphate. sn-Glycerol 3-phosphate + NAD+ <=> Glycerone phosphate + NADH + H+ (R00842, EC 1.1.1.94). Catalysed by glycerol-3-phosphate dehydrogenase (NAD(P)+): gpsA (NTHI723_00965).
* sn-Glycerol 3-phosphate <=> Glycerone phosphate. sn-Glycerol 3-phosphate + NADP+ <=> Glycerone phosphate + NADPH + H+ (R00844, EC 1.1.1.94). Catalysed by glycerol-3-phosphate dehydrogenase (NAD(P)+): gpsA.
* sn-Glycerol 3-phosphate <=> Glycerol. ATP + Glycerol <=> ADP + sn-Glycerol 3-phosphate (R00847, EC 2.7.1.30). Catalysed by glycerol kinase: glpK (NTHI723_01013).
* sn-Glycerol 3-phosphate <=> Glycerone phosphate. sn-Glycerol 3-phosphate + FAD <=> Glycerone phosphate + FADH2 (R00848, EC 1.1.5.3). Catalysed by glycerol-3-phosphate dehydrogenase: glpA (NTHI723_01017); glycerol-3-phosphate dehydrogenase subunit B: glpB (NTHI723_01018); glycerol-3-phosphate dehydrogenase subunit C: glpC (NTHI723_01019).
* sn-Glycerol 3-phosphate <=> 1-Acyl-sn-glycerol 3-phosphate. Acyl phosphate + sn-Glycerol 3-phosphate <=> 1-Acyl-sn-glycerol 3-phosphate + Orthophosphate (R12241, EC 2.3.1.275). Catalysed by acyl phosphate:glycerol-3-phosphate acyltransferase: plsY (NTHI723_01431).
* 1,2-Diacyl-sn-glycerol <=> Phosphatidate. ATP + 1,2-Diacyl-sn-glycerol <=> ADP + Phosphatidate (R02240, EC 2.7.1.107). Catalysed by diacylglycerol kinase (ATP): dgkA (NTHI723_01351).
* N-Acetyl-D-glucosamine 6-phosphate <=> D-Glucosamine 6-phosphate. N-Acetyl-D-glucosamine 6-phosphate + H2O <=> D-Glucosamine 6-phosphate + Acetate (R02059, EC 3.5.1.25). Catalysed by N-acetylglucosamine-6-phosphate deacetylase: nagA (NTHI723_01563).
* N-Acetyl-D-glucosamine 6-phosphate <=> N-Acetyl-D-mannosamine 6-phosphate (R02087, EC 5.1.3.9). Catalysed by N-acylglucosamine-6-phosphate 2-epimerase: nanE (NTHI723_01558).
* CDP-diacylglycerol <=> Phosphatidylglycerophosphate. CDP-diacylglycerol + sn-Glycerol 3-phosphate <=> CMP + Phosphatidylglycerophosphate (R01801, EC 2.7.8.5). Catalysed by CDP-diacylglycerol---glycerol-3-phosphate 3-phosphatidyltransferase: pgsA (NTHI723_01579).
* Phosphatidylglycerophosphate <=> Phosphatidylglycerol. Phosphatidylglycerophosphate + H2O <=> Phosphatidylglycerol + Orthophosphate (R02029, EC 3.1.3.27). Catalysed by phosphatidylglycerophosphatase A: pgpA (NTHI723_00057); phosphatidylglycerophosphatase B: pgpB (NTHI723_01494).
* D-Glucose 6-phosphate <=> D-Fructose 6-phosphate (R00771, EC 5.3.1.9). Catalysed by glucose-6-phosphate isomerase: pgi.
* Cys-Gly <=> Glycine + L-Cysteine. Cys-Gly + H2O <=> L-Cysteine + Glycine (R00899, EC 3.4.11.1, 3.4.11.2, 3.4.11.23, 3.4.13.-). Catalysed by leucyl aminopeptidase: pepA (NTHI723_01761); aminopeptidase N: pepN (NTHI723_00393); dipeptidase D: pepD (NTHI723_01027); PepB aminopeptidase: pepB (NTHI723_00741).
* Glutathione <=> R-S-Glutathione. RX + Glutathione <=> Halide + R-S-Glutathione (R03522, EC 2.5.1.18). Catalysed by glutathione S-transferase: gst (NTHI723_01597).
* R-S-Cysteinylglycine <=> S-Substituted L-cysteine. R-S-Cysteinylglycine + H2O <=> S-Substituted L-cysteine + Glycine (R04951, EC 3.4.11.1, 3.4.11.2, 3.4.11.23, 3.4.13.-). Catalysed by leucyl aminopeptidase: pepA; aminopeptidase N: pepN; dipeptidase D: pepD; PepB aminopeptidase: pepB.
* Glutathione disulfide <=> Glutathione. 2 Glutathione + NADP+ <=> Glutathione disulfide + NADPH + H+ (R00115, EC 1.8.1.7). Catalysed by glutathione reductase (NADPH): gor (NTHI723_01542).
* Glutathione disulfide <=> Glutathione. 2 Glutathione + ROOH <=> Glutathione disulfide + H2O + ROH (R12578, EC 1.11.1.27). Catalysed by glutathione-dependent peroxiredoxin: NTHI723_01122.
* L-Fucose <=> L-Fuculose (R03163, EC 5.3.1.25, 5.3.1.3). Catalysed by L-fucose/D-arabinose isomerase: fucI (NTHI723_00954).
* L-Fuculose <=> L-Fuculose 1-phosphate. ATP + L-Fuculose <=> ADP + L-Fuculose 1-phosphate (R03241, EC 2.7.1.51). Catalysed by L-fuculokinase: fucK (NTHI723_00955).
* L-Fuculose 1-phosphate <=> Glycerone phosphate. L-Fuculose 1-phosphate <=> Glycerone phosphate + (S)-Lactaldehyde (R02262, EC 4.1.2.17). Catalysed by L-fuculose-phosphate aldolase: fucA.
* Pyridoxal <=> Pyridoxal phosphate. Pyridoxal phosphate + H2O <=> Pyridoxal + Orthophosphate (R00173, EC 3.1.3.74). Catalysed by sugar-phosphatase / pyridoxal phosphatase: cof.
* 4-Hydroxy-2-oxoglutarate <=> Glyoxylate. 4-Hydroxy-2-oxoglutarate <=> Pyruvate + Glyoxylate (R00470, EC 4.1.3.42). Catalysed by 2-dehydro-3-deoxyphosphogluconate aldolase / (4S)-4-hydroxy-2-oxoglutarate aldolase: eda.
* L-Asparagine <=> L-Aspartate. ATP + L-Aspartate + Ammonia <=> AMP + Diphosphate + L-Asparagine (R00483, EC 6.3.1.1). Catalysed by aspartate--ammonia ligase: asnA (NTHI723_01132).
* ITP <=> IMP. ITP + H2O <=> IMP + Diphosphate (R00720, EC 3.6.1.66). Catalysed by XTP/dITP diphosphohydrolase: NTHI723_01438; nucleoside triphosphate diphosphatase: mazG.
* ITP <=> IDP. ATP + IDP <=> ADP + ITP (R00722, EC 2.7.4.6). Catalysed by nucleoside-diphosphate kinase: ndk.
* Ethanol <=> Acetaldehyde. Ethanol + NAD+ <=> Acetaldehyde + NADH + H+ (R00754, EC 1.1.1.1). Catalysed by S-(hydroxymethyl)glutathione dehydrogenase / alcohol dehydrogenase: frmA.
* D-Ribose <=> D-Ribose 5-phosphate. ATP + D-Ribose <=> ADP + D-Ribose 5-phosphate (R01051, EC 2.7.1.15). Catalysed by ribokinase: rbsK (NTHI723_01187).
* ADP-ribose <=> D-Ribose 5-phosphate. ADP-ribose + H2O <=> AMP + D-Ribose 5-phosphate (R01054, EC 3.6.1.13, 3.6.1.-). Catalysed by ADP-ribose diphosphatase: nudF (NTHI723_01289).
* Acyl-[acyl-carrier protein] <=> trans-2,3-Dehydroacyl-[acyl-carrier protein]. Acyl-[acyl-carrier protein] + NADP+ <=> trans-2,3-Dehydroacyl-[acyl-carrier protein] + NADPH + H+ (R01404, EC 1.3.1.10). Catalysed by enoyl-[acyl-carrier protein] reductase I: fabI.
* D-Xylose <=> D-Xylulose (R01432, EC 5.3.1.5). Catalysed by xylose isomerase: xylA.
* Deoxycytidine <=> dCMP. dCMP + H2O <=> Deoxycytidine + Orthophosphate (R01664, EC 3.1.3.5). Catalysed by 5'-nucleotidase: NTHI723_00067; 5'/3'-nucleotidase: surE; 5'-nucleotidase / UDP-sugar diphosphatase: NTHI723_01498.
* Butanoic acid <=> Butanoyl-CoA. Butanoyl-CoA + Acetate <=> Butanoic acid + Acetyl-CoA (R01179, EC 2.8.3.8). Catalysed by acetate CoA/acetoacetate CoA-transferase alpha subunit: atoD; acetate CoA/acetoacetate CoA-transferase beta subunit: atoA.
* Pyridoxal <=> Pyridoxamine. Pyridoxamine + H2O + Oxygen <=> Pyridoxal + Ammonia + Hydrogen peroxide (R01710, EC 1.4.3.5). Catalysed by pyridoxamine 5'-phosphate oxidase: pdxH.
* Pyridoxal <=> Pyridoxine. Pyridoxine + Oxygen <=> Pyridoxal + Hydrogen peroxide (R01711, EC 1.4.3.5). Catalysed by pyridoxamine 5'-phosphate oxidase: pdxH.
* (R)-S-Lactoylglutathione <=> (R)-Lactate. (R)-S-Lactoylglutathione + H2O <=> Glutathione + (R)-Lactate (R01736, EC 3.1.2.6). Catalysed by hydroxyacylglutathione hydrolase: gloB (NTHI723_00296), NTHI723_00358.
* O-Acetyl-L-homoserine <=> L-Homoserine. Acetyl-CoA + L-Homoserine <=> CoA + O-Acetyl-L-homoserine (R01776, EC 2.3.1.31). Catalysed by homoserine O-acetyltransferase/O-succinyltransferase: metX.
* O-Acetyl-L-homoserine <=> L-Homocysteine. O-Acetyl-L-homoserine + Thiosulfate + Thioredoxin + H+ <=> L-Homocysteine + Sulfite + Thioredoxin disulfide + Acetate (R02026). Catalysed by cystathionine gamma-synthase: metI_2.
* Nicotinamide-beta-riboside <=> Nicotinamide. Nicotinamide-beta-riboside + Orthophosphate <=> Nicotinamide + alpha-D-Ribose 1-phosphate (R02294, EC 2.4.2.1). Catalysed by purine-nucleoside phosphorylase: deoD.
* Nicotinamide-beta-riboside <=> Nicotinamide D-ribonucleotide. Nicotinamide D-ribonucleotide + H2O <=> Nicotinamide-beta-riboside + Orthophosphate (R02323, EC 3.1.3.5). Catalysed by 5'-nucleotidase: NTHI723_00067; 5'/3'-nucleotidase: surE; 5'-nucleotidase / UDP-sugar diphosphatase: NTHI723_01498.
* Nicotinamide D-ribonucleotide <=> NAD+. NAD+ + H2O <=> AMP + Nicotinamide D-ribonucleotide (R00103, EC 3.6.1.22, 3.6.1.9). Catalysed by NAD+ diphosphatase: nudC; nucleoside triphosphate diphosphatase: mazG.
* Nicotinamide D-ribonucleotide <=> NAD+. ATP + Nicotinamide D-ribonucleotide <=> Diphosphate + NAD+ (R00137, EC 2.7.7.1). Catalysed by HTH-type transcriptional regulator, transcriptional repressor of NAD biosynthesis genes: nadR.
* Nicotinamide-beta-riboside <=> Nicotinamide D-ribonucleotide. ATP + Nicotinamide-beta-riboside <=> ADP + Nicotinamide D-ribonucleotide (R02324, EC 2.7.1.22). Catalysed by HTH-type transcriptional regulator, transcriptional repressor of NAD biosynthesis genes: nadR.
* Deoxycytidine <=> Deoxyuridine. Deoxycytidine + H2O <=> Deoxyuridine + Ammonia (R02485, EC 3.5.4.5). Catalysed by cytidine deaminase: cdd.
* Deoxyuridine <=> dUMP. ATP + Deoxyuridine <=> ADP + dUMP (R02099, EC 2.7.1.21). Catalysed by thymidine kinase: tdk.
* Deoxyuridine <=> dUMP. dUMP + H2O <=> Deoxyuridine + Orthophosphate (R02102, EC 3.1.3.5). Catalysed by 5'-nucleotidase: NTHI723_00067; 5'/3'-nucleotidase: surE; 5'-nucleotidase / UDP-sugar diphosphatase: NTHI723_01498.
* Deoxyuridine <=> Uracil. Deoxyuridine + Orthophosphate <=> Uracil + 2-Deoxy-D-ribose 1-phosphate (R02484, EC 2.4.2.3, 2.4.2.1). Catalysed by uridine phosphorylase: udp; purine-nucleoside phosphorylase: deoD.
* (R)-S-Lactoylglutathione <=> Methylglyoxal. (R)-S-Lactoylglutathione <=> Glutathione + Methylglyoxal (R02530, EC 4.4.1.5). Catalysed by lactoylglutathione lyase: gloA (NTHI723_01363).
* beta-D-Fructose 6-phosphate <=> alpha-D-Glucose 6-phosphate. alpha-D-Glucose 6-phosphate <=> beta-D-Fructose 6-phosphate (R02740, EC 5.3.1.9). Catalysed by glucose-6-phosphate isomerase: pgi.
* 2-Deoxy-D-ribose 5-phosphate <=> D-Glyceraldehyde 3-phosphate. 2-Deoxy-D-ribose 5-phosphate <=> D-Glyceraldehyde 3-phosphate + Acetaldehyde (R01066, EC 4.1.2.4). Catalysed by deoxyribose-phosphate aldolase: deoC1 (NTHI723_00526).
* 2-Deoxy-D-ribose 5-phosphate <=> Deoxyribose. 2-Deoxy-D-ribose 5-phosphate + ADP <=> Deoxyribose + ATP (R02750, EC 2.7.1.15). Catalysed by ribokinase: rbsK.
* 3-Oxoacyl-[acyl-carrier protein] <=> (3R)-3-Hydroxyacyl-[acyl-carrier protein]. (3R)-3-Hydroxyacyl-[acyl-carrier protein] + NADP+ <=> 3-Oxoacyl-[acyl-carrier protein] + NADPH + H+ (R02767, EC 1.1.1.100). Catalysed by 3-oxoacyl-[acyl-carrier protein] reductase: fabG.
* (3R)-3-Hydroxyacyl-[acyl-carrier protein] <=> trans-2,3-Dehydroacyl-[acyl-carrier protein]. (3R)-3-Hydroxyacyl-[acyl-carrier protein] <=> trans-2,3-Dehydroacyl-[acyl-carrier protein] + H2O (R10208, EC 4.2.1.59). Catalysed by 3-hydroxyacyl-[acyl-carrier protein] dehydratase / trans-2-decenoyl-[acyl-carrier protein] isomerase: fabA; 3-hydroxyacyl-[acyl-carrier-protein] dehydratase: fabZ.
* UDP-N-acetylmuramoyl-L-alanine <=> UDP-N-acetylmuramoyl-L-alanyl-D-glutamate. ATP + UDP-N-acetylmuramoyl-L-alanine + D-Glutamate <=> ADP + Orthophosphate + UDP-N-acetylmuramoyl-L-alanyl-D-glutamate (R02783, EC 6.3.2.9). Catalysed by UDP-N-acetylmuramoylalanine--D-glutamate ligase: murD (NTHI723_00508).
* UDP-N-acetylmuramoyl-L-alanyl-gamma-D-glutamyl-L-lysine <=> UDPMurNAc(oyl-L-Ala-D-gamma-Glu-L-Lys-D-Ala-D-Ala). ATP + UDP-N-acetylmuramoyl-L-alanyl-gamma-D-glutamyl-L-lysine + D-Alanyl-D-alanine <=> ADP + Orthophosphate + UDPMurNAc(oyl-L-Ala-D-gamma-Glu-L-Lys-D-Ala-D-Ala) (R04573, EC 6.3.2.10). Catalysed by UDP-N-acetylmuramoyl-tripeptide--D-alanyl-D-alanine ligase: murF.
* UDPMurNAc(oyl-L-Ala-D-gamma-Glu-L-Lys-D-Ala-D-Ala) <=> MurAc(oyl-L-Ala-D-gamma-Glu-L-Lys-D-Ala-D-Ala)-diphospho-undecaprenol. UDPMurNAc(oyl-L-Ala-D-gamma-Glu-L-Lys-D-Ala-D-Ala) + di-trans,poly-cis-Undecaprenyl phosphate <=> UMP + MurAc(oyl-L-Ala-D-gamma-Glu-L-Lys-D-Ala-D-Ala)-diphospho-undecaprenol (R05629, EC 2.7.8.13). Catalysed by phospho-N-acetylmuramoyl-pentapeptide-transferase: mraY.
* MurAc(oyl-L-Ala-D-gamma-Glu-L-Lys-D-Ala-D-Ala)-diphospho-undecaprenol <=> Undecaprenyl-diphospho-N-acetylmuramoyl-(N-acetylglucosamine)-L-alanyl-gamma-D-glutamyl-L-lysyl-D-alanyl-D-alanine. MurAc(oyl-L-Ala-D-gamma-Glu-L-Lys-D-Ala-D-Ala)-diphospho-undecaprenol + UDP-N-acetyl-alpha-D-glucosamine <=> Undecaprenyl-diphospho-N-acetylmuramoyl-(N-acetylglucosamine)-L-alanyl-gamma-D-glutamyl-L-lysyl-D-alanyl-D-alanine + UDP (R05662, EC 2.4.1.227). Catalysed by UDP-N-acetylglucosamine--N-acetylmuramyl-(pentapeptide) pyrophosphoryl-undecaprenol N-acetylglucosamine transferase: murG.
* XTP <=> Xanthosine 5'-phosphate. XTP + H2O <=> Xanthosine 5'-phosphate + Diphosphate (R02720, EC 3.6.1.66). Catalysed by XTP/dITP diphosphohydrolase: NTHI723_01438.
* Pantetheine <=> Pantetheine 4'-phosphate. ATP + Pantetheine <=> ADP + Pantetheine 4'-phosphate (R02971, EC 2.7.1.33). Catalysed by type I pantothenate kinase: coaA.
* UDP-N-acetylmuramoyl-L-alanine <=> UDP-N-acetylmuramate. ATP + UDP-N-acetylmuramate + L-Alanine <=> ADP + Orthophosphate + UDP-N-acetylmuramoyl-L-alanine (R03193, EC 6.3.2.8). Catalysed by UDP-N-acetylmuramate--alanine ligase: murC (NTHI723_00505).
* O-Acetyl-L-homoserine <=> L-Cystathionine. O-Acetyl-L-homoserine + L-Cysteine <=> L-Cystathionine + Acetate (R03217, EC 2.5.1.48). Catalysed by cystathionine gamma-synthase: metI_2.
* 2',3'-Cyclic AMP <=> 3'-AMP. 2',3'-Cyclic AMP + H2O <=> 3'-AMP (R03537, EC 3.1.4.16). Catalysed by 2',3'-cyclic-nucleotide 2'-phosphodiesterase / 3'-nucleotidase: cpdB (NTHI723_01080).
* 3'-AMP <=> Adenosine. 3'-AMP + H2O <=> Adenosine + Orthophosphate (R01562, EC 3.1.3.6). Catalysed by 2',3'-cyclic-nucleotide 2'-phosphodiesterase / 3'-nucleotidase: cpdB; 5'/3'-nucleotidase: surE.
* 2',3'-Cyclic UMP <=> 3'-UMP. 2',3'-Cyclic UMP + H2O <=> 3'-UMP (R03538, EC 3.1.4.16). Catalysed by 2',3'-cyclic-nucleotide 2'-phosphodiesterase / 3'-nucleotidase: cpdB.
* 3'-UMP <=> Uridine. 3'-UMP + H2O <=> Uridine + Orthophosphate (R01877, EC 3.1.3.6). Catalysed by 2',3'-cyclic-nucleotide 2'-phosphodiesterase / 3'-nucleotidase: cpdB; 5'/3'-nucleotidase: surE.
* Carbamate <=> Carbamoyl phosphate. ATP + Carbamate <=> ADP + Carbamoyl phosphate (R01395, EC 2.7.2.2). Catalysed by carbamate kinase: arcC1.
* Hydrogen selenide <=> Selenophosphoric acid. ATP + Hydrogen selenide + H2O <=> AMP + Selenophosphoric acid + Orthophosphate (R03595, EC 2.7.9.3). Catalysed by selenide, water dikinase: selD (NTHI723_01504).
* Selenophosphoric acid <=> L-Selenocysteinyl-tRNA(Sec). L-Seryl-tRNA(Sec) + Selenophosphoric acid <=> L-Selenocysteinyl-tRNA(Sec) + Orthophosphate (R08219, EC 2.9.1.1). Catalysed by L-seryl-tRNA(Ser) seleniumtransferase: selA (NTHI723_00994).
* Glutaminyl-tRNA <=> L-Glutamine. ATP + L-Glutamine + tRNA(Gln) <=> AMP + Diphosphate + Glutaminyl-tRNA (R03652, EC 6.1.1.18). Catalysed by glutaminyl-tRNA synthetase: glnS (NTHI723_00226).
* Phylloquinone <=> Phylloquinol. Phylloquinone + NADH + H+ <=> Phylloquinol + NAD+ (R03816, EC 1.6.5.2). Catalysed by NAD(P)H dehydrogenase (quinone): kefF.
* 2',3'-Cyclic CMP <=> 3'-CMP. 2',3'-Cyclic CMP + H2O <=> 3'-CMP (R03929, EC 3.1.4.16). Catalysed by 2',3'-cyclic-nucleotide 2'-phosphodiesterase / 3'-nucleotidase: cpdB.
* 3'-CMP <=> Cytidine. 3'-CMP + H2O <=> Cytidine + Orthophosphate (R02370, EC 3.1.3.6). Catalysed by 2',3'-cyclic-nucleotide 2'-phosphodiesterase / 3'-nucleotidase: cpdB; 5'/3'-nucleotidase: surE.
* L-Selenocysteine <=> L-Selenocystathionine. O-Phosphorylhomoserine + L-Selenocysteine <=> L-Selenocystathionine + Orthophosphate (R04944, EC 2.5.1.48). Catalysed by cystathionine gamma-synthase: metI_2.
* L-Selenocystathionine <=> Selenohomocysteine. L-Selenocystathionine + H2O <=> Selenohomocysteine + Ammonia + Pyruvate (R04941, EC 4.4.1.13). Catalysed by cysteine-S-conjugate beta-lyase: metC; cysteine-S-conjugate beta-lyase: patB.
* Selenohomocysteine <=> L-Selenomethionine. Selenohomocysteine + 5-Methyltetrahydropteroyltri-L-glutamate <=> L-Selenomethionine + Tetrahydropteroyltri-L-glutamate (R09365, EC 2.1.1.13, 2.1.1.14). Catalysed by 5-methyltetrahydrofolate--homocysteine methyltransferase: metH; 5-methyltetrahydropteroyltriglutamate--homocysteine methyltransferase: metE.
* L-Selenomethionine <=> Selenomethionyl-tRNA(Met). ATP + L-Selenomethionine + tRNA(Met) <=> AMP + Diphosphate + Selenomethionyl-tRNA(Met) (R04773, EC 6.1.1.10). Catalysed by methionyl-tRNA synthetase: metG (NTHI723_00294).
* L-Selenocysteine <=> L-Selenocystathionine. O-Succinyl-L-homoserine + L-Selenocysteine <=> L-Selenocystathionine + Succinate (R04946, EC 2.5.1.48). Catalysed by cystathionine gamma-synthase: metI_2.
* 2',3'-Cyclic GMP <=> Guanosine 3'-phosphate. 2',3'-Cyclic GMP + H2O <=> Guanosine 3'-phosphate (R05135, EC 3.1.4.16). Catalysed by 2',3'-cyclic-nucleotide 2'-phosphodiesterase / 3'-nucleotidase: cpdB.
* Guanosine 3'-phosphate <=> Guanosine. Guanosine 3'-phosphate + H2O <=> Guanosine + Orthophosphate (R02148, EC 3.1.3.6). Catalysed by 2',3'-cyclic-nucleotide 2'-phosphodiesterase / 3'-nucleotidase: cpdB; 5'/3'-nucleotidase: surE.
* trans-3-Chloroallyl aldehyde <=> trans-3-Chloro-2-propene-1-ol. trans-3-Chloro-2-propene-1-ol + NAD+ <=> trans-3-Chloroallyl aldehyde + NADH + H+ (R05233, EC 1.1.1.1). Catalysed by S-(hydroxymethyl)glutathione dehydrogenase / alcohol dehydrogenase: frmA.
* cis-3-Chloroallyl aldehyde <=> cis-3-Chloro-2-propene-1-ol. cis-3-Chloro-2-propene-1-ol + NAD+ <=> cis-3-Chloroallyl aldehyde + NADH + H+ (R05234, EC 1.1.1.1). Catalysed by S-(hydroxymethyl)glutathione dehydrogenase / alcohol dehydrogenase: frmA.
* L-Allothreonine <=> L-2-Amino-3-oxobutanoic acid. L-Allothreonine + NADP+ <=> L-2-Amino-3-oxobutanoic acid + NADPH + H+ (R10851, EC 1.1.1.381). Catalysed by 3-hydroxy acid dehydrogenase / malonic semialdehyde reductase: ydfG.
* (S)-2-Aminobutanoate <=> 2-Oxobutanoate. (S)-2-Aminobutanoate + 2-Oxoglutarate <=> 2-Oxobutanoate + L-Glutamate (R10991, EC 2.6.1.42). Catalysed by branched-chain amino acid aminotransferase: ilvE.
* H. pylori KDO2-lipid IVA <=> Stearoyl-KDO2-lipid IVA. Octadecanoyl-[acyl-carrier protein] + H. pylori KDO2-lipid IVA <=> Stearoyl-KDO2-lipid IVA + Acyl-carrier protein (R12193, EC 2.3.1.-). Catalysed by Kdo2-lipid IVA lauroyltransferase/acyltransferase: htrB.
* Acyl-[acyl-carrier protein] + Malonyl-[acyl-carrier protein] <=> 3-Oxoacyl-[acyl-carrier protein] + CO2 + Acyl-carrier protein (R02768, EC 2.3.1.41). Catalysed by 3-oxoacyl-[acyl-carrier-protein] synthase I: fabB.

Other genes on the map
* atpB (NTHI723_01204): F-ATPase subunit 6 [K02108]
* atpF (NTHI723_01206): F-type ATPase subunit b [K02109]
* atpE (NTHI723_01205): Lipid-binding protein [K02110]
* atpA (NTHI723_01208): ATP synthase subunit alpha [K02111; EC 7.1.2.2, 7.2.2.1]
* atpD (NTHI723_01210): ATP synthase subunit beta [K02112; EC 7.1.2.2, 7.2.2.1]
* atpH (NTHI723_01207): F-type ATPase subunit delta [K02113]
* atpC (NTHI723_01211): F-ATPase epsilon subunit [K02114]
* atpG (NTHI723_01209): F-ATPase gamma subunit [K02115]
* fucU (NTHI723_00956): L-fucose mutarotase [K02431; EC 5.1.3.29]
* nagB (NTHI723_01562): Glucosamine-6-phosphate deaminase [K02564; EC 3.5.99.6]
* rfaF (NTHI723_00534): ADP-heptose--LPS heptosyltransferase 2 [K02843; EC 2.4.99.24]
* ftsI (NTHI723_00512): Peptidoglycan synthase FtsI precursor [K03587; EC 3.4.16.4]
* pbpD (NTHI723_00777): Penicillin-binding protein 4 precursor [K03814; EC 2.4.99.28]
* ndh (NTHI723_00917): NADH dehydrogenase [K03885; EC 1.6.5.9]
* mrcB (NTHI723_01742): Murein polymerase [K05365; EC 2.4.99.28, 3.4.16.4]
* mrcA (NTHI723_01249): Penicillin-binding protein A [K05366; EC 2.4.99.28, 3.4.16.4]
* pbpA (NTHI723_01685): Penicillin-binding protein A [K05515; EC 3.4.16.4]
* dacA (NTHI723_01688): D-alanyl-D-alanine carboxypeptidase dacA precursor [K07258; EC 3.4.16.4]
* dacB (NTHI723_00088): D-alanyl-D-alanine carboxypeptidase dacB precursor [K07259; EC 3.4.16.4, 3.4.21.-]

Modules complete in this genome
* Valine/isoleucine biosynthesis, pyruvate => valine / 2-oxobutanoate => isoleucine (M00019)
* Serine biosynthesis, glycerate-3P => serine (M00020)
* Cysteine biosynthesis, serine => cysteine (M00021)
* Shikimate pathway, phosphoenolpyruvate + erythrose-4P => chorismate (M00022)
* Tryptophan biosynthesis, chorismate => tryptophan (M00023)
* Tetrahydrofolate biosynthesis, GTP => THF (M00126)
* Fumarate reductase, prokaryotes (M00150)
* Histidine biosynthesis, PRPP => histidine (M00026)
* De novo purine biosynthesis, PRPP + glutamine => IMP (M00048)
* Adenine ribonucleotide biosynthesis, IMP => ADP,ATP (M00049)
* Guanine ribonucleotide biosynthesis, IMP => GDP,GTP (M00050)
* Pyrimidine ribonucleotide biosynthesis, UMP => UDP/UTP,CDP/CTP (M00052)
* Deoxyribonucleotide biosynthesis, ADP/GDP/CDP/UDP => dATP/dGTP/dCTP/dUTP (M00053)
* beta-Oxidation, acyl-CoA synthesis (M00086)
* KDO2-lipid A biosynthesis, Raetz pathway, LpxL-LpxM type (M00060)
* CMP-KDO biosynthesis, ribulose-5P => CMP-KDO (M00063)
* ADP-LDmanHep biosynthesis, sedoheptulose-7P => ADP-LDmanHep (M00064)
* Citrate cycle, second carbon oxidation, 2-oxoglutarate => oxaloacetate (M00011)
* Glycolysis, core module involving three-carbon compounds (M00002)
* Gluconeogenesis, oxaloacetate => fructose-6P (M00003)
* Pentose phosphate pathway (Pentose phosphate cycle) (M00004)
* PRPP biosynthesis, ribose-5P => PRPP (M00005)
* Pentose phosphate pathway, oxidative phase, glucose-6P => ribulose-5P (M00006)
* Pentose phosphate pathway, non-oxidative phase, fructose-6P => ribose-5P (M00007)
* Proline biosynthesis, glutamate => proline (M00015)
* Methionine biosynthesis, aspartate => homoserine => methionine (M00017)
* Threonine biosynthesis, aspartate => homoserine => threonine (M00018)
* Coenzyme A biosynthesis, pantothenate => CoA (M00120)
* Biotin biosynthesis, pimeloyl-ACP/CoA => biotin (M00123)
* Galactose degradation, Leloir pathway, galactose => alpha-D-glucose-1P (M00632)
* UDP-Gal biosynthesis, Gal => UDP-Gal (M00554)
* Isoleucine biosynthesis, threonine => 2-oxobutanoate => isoleucine (M00570)
* Pimeloyl-ACP biosynthesis, BioC-BioH pathway, malonyl-ACP => pimeloyl-ACP (M00572)
* F-type ATPase, prokaryotes and chloroplasts (M00157)
* Phosphate acetyltransferase-acetate kinase pathway, acetyl-CoA => acetate (M00579)
* Leucine biosynthesis, 2-oxoisovalerate => 2-oxoisocaproate (M00432)
* Fatty acid biosynthesis, initiation (M00082)
* Fatty acid biosynthesis, elongation (M00083)
* CAM (Crassulacean acid metabolism), dark (M00168)
* Pyruvate oxidation, pyruvate => acetyl-CoA (M00307)
* Phosphatidylethanolamine (PE) biosynthesis, PA => PS => PE (M00093)
* Arginine biosynthesis, ornithine => arginine (M00844)
* Glycogen biosynthesis, glucose-1P => glycogen/starch (M00854)
* Lipoic acid biosynthesis, plants and bacteria, octanoyl-ACP => dihydrolipoyl-E2/H (M00881)
* Molybdenum cofactor biosynthesis, GTP => molybdenum cofactor (M00880)
* Pyrimidine deoxyribonucleotide biosynthesis, UDP => dTTP (M00938)
* UDP-GlcNAc biosynthesis, prokaryotes, Fru-6P => UDP-GlcNAc (M00909)
* Pyridoxal phosphate biosynthesis, R5P + glyceraldehyde-3P + glutamine => pyridoxal-P (M00916)
* Thiamine salvage pathway, HMP/HET => TMP (M00899)
* UDP-MurNAc biosynthesis, Fru-6P => UDP-MurNAc (M00995)
* PreQ1 biosynthesis, GTP => 7-Aminomethyl-7-deazaguanine (M00988)

Related pathways
* Glycolysis / Gluconeogenesis; Citrate cycle (TCA cycle); Pentose phosphate pathway; Pentose and glucuronate interconversions; Fructose and mannose metabolism; Galactose metabolism; Fatty acid biosynthesis; Fatty acid degradation; Ubiquinone and other terpenoid-quinone biosynthesis; Oxidative phosphorylation; Arginine biosynthesis; Purine metabolism; Pyrimidine metabolism; Alanine, aspartate and glutamate metabolism; Glycine, serine and threonine metabolism; Monobactam biosynthesis; Cysteine and methionine metabolism; Valine, leucine and isoleucine degradation; Valine, leucine and isoleucine biosynthesis; Lysine biosynthesis; Lysine degradation; Arginine and proline metabolism; Carbapenem biosynthesis; Histidine metabolism; Tyrosine metabolism; Phenylalanine metabolism; Benzoate degradation; Tryptophan metabolism; Phenylalanine, tyrosine and tryptophan biosynthesis; Novobiocin biosynthesis; Taurine and hypotaurine metabolism; Selenocompound metabolism; Cyanoamino acid metabolism; D-Amino acid metabolism; Glutathione metabolism; Starch and sucrose metabolism; Amino sugar and nucleotide sugar metabolism; Streptomycin biosynthesis; Lipopolysaccharide biosynthesis; O-Antigen nucleotide sugar biosynthesis; O-Antigen repeat unit biosynthesis; Exopolysaccharide biosynthesis; Peptidoglycan biosynthesis; Teichoic acid biosynthesis; Glycerolipid metabolism; Inositol phosphate metabolism; Glycerophospholipid metabolism; Pyruvate metabolism; Chloroalkane and chloroalkene degradation; Naphthalene degradation; Glyoxylate and dicarboxylate metabolism; Propanoate metabolism; Butanoate metabolism; C5-Branched dibasic acid metabolism; One carbon pool by folate; Methane metabolism; Carbon fixation by Calvin cycle; Other carbon fixation pathways; Thiamine metabolism; Riboflavin metabolism; Vitamin B6 metabolism; Nicotinate and nicotinamide metabolism; Pantothenate and CoA biosynthesis; Biotin metabolism; Lipoic acid metabolism; Folate biosynthesis; Porphyrin metabolism; Terpenoid backbone biosynthesis; Nitrogen metabolism; Sulfur metabolism; Biosynthesis of various plant secondary metabolites; Biosynthesis of unsaturated fatty acids
